AGORA2 Cutibacterium acnes HL059PA1: Pyrimidine catabolism
Organism: Cutibacterium acnes HL059PA1
16 reactions and 17 genes.

1. ATP:2-deoxy-5-hydroxymethylcytidine-5-diphosphate phosphotransferase
   2-Deoxy-5-hydroxymethylcytidine-5-diphosphate + ATP ⇌ 2-Deoxy-5-hydroxymethylcytidine-5-triphosphate + ADP  (cytosol)
   Genes: WP_002515614.1

2. dCMP deaminase irreversible
   dCMP + H2O + H+ → dUMP + Ammonium  (cytosol)
   Genes: HMPREF9589_RS01455

3. 5-Nucleotidase (dUMP), EC 3.1.3.5, 3.1.3.89
   dUMP + H2O → Deoxyuridine + phosphate  (cytosol)
   Genes: HMPREF9589_RS10355 or HMPREF9589_RS10360

4. dCTP aminohydrolase (dUMP-forming)
   dCTP + 2 H2O → dUMP + Ammonium + Diphosphate  (cytosol)
   Genes: WP_002514731.1 or HMPREF9589_RS00305

5. NAD dependent dihydoorotic acid dehydrogenase
   (S)-dihydroorotate + NAD+ → H+ + NADH + Orotate  (cytosol)
   Genes: 765091.3.1100_11.peg or 765091.3.1101_10.peg

6. DUTP Diphosphatase, EC 3.6.1.-, 3.6.1.23, 3.6.1.9
   dUTP + H2O → dUMP + H+ + Diphosphate  (cytosol)
   Genes: (WP_002517815.1 or HMPREF9589_RS06240) or (HMPREF9589_RS10825 or WP_002516473.1)

7. 5-Nucleotidase (dCMP), EC 3.1.3.5, 3.1.3.89
   dCMP + H2O → Deoxycytidine + phosphate  (cytosol)
   Genes: HMPREF9589_RS10355 or HMPREF9589_RS10360

8. Deoxycytidine Deaminase, EC 3.5.4.5
   Deoxycytidine + H2O + H+ → Deoxyuridine + Ammonium  (cytosol)
   Genes: (HMPREF9589_RS00305 or WP_002514731.1) or HMPREF9589_RS00365

9. 5-Nucleotidase (CMP), EC 3.1.3.5, 3.1.3.91
   CMP + H2O → Cytidine + phosphate  (cytosol)
   Genes: HMPREF9589_RS10355 or HMPREF9589_RS10360

10. Cytidine Deaminase, EC 3.5.4.5
   Cytidine + H2O + H+ → Ammonium + Uridine  (cytosol)
   Genes: (HMPREF9589_RS00305 or WP_002514731.1) or HMPREF9589_RS00365

11. 5-Nucleotidase (dTMP), EC 3.1.3.35, 3.1.3.5, 3.1.3.89
   dTMP + H2O → phosphate + Thymidine  (cytosol)
   Genes: HMPREF9589_RS10360 or HMPREF9589_RS10355

12. Thymidine Phosphorylase, EC 2.4.2.2, 2.4.2.4
   phosphate + Thymidine ⇌ 2-Deoxy-D-ribose 1-phosphate + Thymine  (cytosol)
   Genes: HMPREF9589_RS07760 or WP_002516498.1

13. 5, 6-Dihydrothymine:NAD+ Oxidoreductase, EC 1.3.1.1
   H+ + NADH + Thymine → 5,6-dihydrothymine + NAD+  (cytosol)
   Genes: WP_011183816.1

14. P1,P4-Bis(5-nucleosyl)-tetraphosphate nucleotidohydrolase, EC 3.6.1.17
   H2O + P1,P4-Bis(5-uridyl) tetraphosphate; UppppU ⇌ 2 H+ + UMP + UTP  (cytosol)
   Genes: HMPREF9589_RS07800

15. 5-Nucleotidase (UMP), EC 3.1.3.5
   H2O + UMP → phosphate + Uridine  (cytosol)
   Genes: HMPREF9589_RS10355 or HMPREF9589_RS10360

16. 5, 6-Dihydrouracil:NAD+ Oxidoreductase, EC 1.3.1.1
   5,6-dihydrouracil + NAD+ → H+ + NADH + uracil  (cytosol)
   Genes: WP_011183816.1

Genes: WP_002515614.1, HMPREF9589_RS00305, WP_002514731.1, HMPREF9589_RS00365, HMPREF9589_RS01455, 765091.3.1100_11.peg, 765091.3.1101_10.peg, WP_002517815.1, HMPREF9589_RS06240, HMPREF9589_RS10825, WP_002516473.1, HMPREF9589_RS10355, HMPREF9589_RS10360, HMPREF9589_RS07760, WP_002516498.1, HMPREF9589_RS07800, WP_011183816.1